# Cardiolipin Biosynthesis CL(8:0/16:0/19:0/a-21:0) (SMP0684263)

Organism: Rattus norvegicus
Category: Metabolite Pathway / Metabolic
Propagated by homology from SMP0234453

## Summary
Cardiolipin (CL) is an important component of the inner mitochondrial membrane where it constitutes about 20% of the total lipid composition. It is essential for the optimal function of numerous enzymes that are involved in mitochondrial energy metabolism (Wikipedia). Cardiolipin biosynthesis occurs mainly in the mitochondria, but there also exists an alternative synthesis route for CDP-diacylglycerol that takes place in the endoplasmic reticulum. This second route may supplement this pathway. All membrane-localized enzymes are coloured dark green in the image. First, dihydroxyacetone phosphate (or glycerone phosphate) from glycolysis is used by the cytosolic enzyme glycerol-3-phosphate dehydrogenase [NAD(+)] to synthesize sn-glycerol 3-phosphate. Second, the mitochondrial outer membrane enzyme glycerol-3-phosphate acyltransferase esterifies an acyl-group to the sn-1 position of sn-glycerol 3-phosphate to form 1-acyl-sn-glycerol 3-phosphate (lysophosphatidic acid or LPA). Third, the enzyme 1-acyl-sn-glycerol-3-phosphate acyltransferase converts LPA into phosphatidic acid (PA or 1,2-diacyl-sn-glycerol 3-phosphate) by esterifying an acyl-group to the sn-2 position of the glycerol backbone. PA is then transferred to the inner mitochondrial membrane to continue cardiolipin synthesis. Fourth, magnesium-dependent phosphatidate cytidylyltransferase catalyzes the conversion of PA into CDP-diacylglycerol. Fifth, CDP-diacylglycerol--glycerol-3-phosphate 3-phosphatidyltransferase synthesizes phosphatidylglycerophosphate (PGP). Sixth, phosphatidylglycerophosphatase and protein-tyrosine phosphatase dephosphorylates PGP to form phosphatidylglycerol (PG). Last, cardiolipin synthase catalyzes the synthesis of cardiolipin by transferring a phosphatidyl group from a second CDP-diacylglycerol to PG. It requires a divalent metal cation cofactor.

## References
PMID 15057822, PMID 22673903, PMID 15489334, PMID 15632090